One subsystem of Ectocarpus_Saccharina_orthofinder (natJimenez/eukaryo_methods), a genome-scale metabolic model of an organism or community that the file does not name: 3 reactions and 9 genes.

reaction | equation | compartment | EC | gene rule | PMID
4-hydroxyphenylpyruvate dioxygenase | 4-hydroxyphenylpyruvate + oxygen -> CO2 + homogentisate | cytosol | - | CBJ28697.1 | -
prephenate dehydratase | H+ + prephenate <-> keto-phenylpyruvate + H2O + CO2 | cytosol | - | CBN76762.1 | -
L-phenylalanine:2-oxoglutarate aminotransferase | keto-phenylpyruvate + L-glutamate <-> L-phenylalanine + 2-oxoglutarate | cytosol | - | (CBJ28078.1) or (CBJ31983.1) or (CBJ30455.1) or (CBJ48382.1) or (CBN74154.1) or (CBN75546.1) or (CBJ48835.1) | -

Genes: CBJ28697.1, CBJ28078.1, CBJ31983.1, CBJ30455.1, CBJ48382.1, CBN74154.1, CBN75546.1, CBJ48835.1, CBN76762.1

Subsystem: L-phenylalanine biosynthesis III (cytosolic, plants)